Glycine, serine and threonine metabolism in Saccharomyces cerevisiae S288C
Subsystem of The Consensus Genome-Scale Metabolic Model of Yeast (hongzhonglu/digital_cell_course), a genome-scale metabolic model of Saccharomyces cerevisiae S288C. It holds 24 reactions and 20 genes.

- ATP + L-aspartate => 4-phospho-L-aspartate + ADP in the cytoplasm. aspartate kinase (EC 2.7.2.4), encoded by HOM3. PMID 9315655.
- 4-phospho-L-aspartate + H+ + NADPH => L-aspartate 4-semialdehyde + NADP(+) + phosphate in the cytoplasm. aspartate-semialdehyde dehydrogenase (EC 1.2.1.11), encoded by HOM2. PMID 2570346.
- H+ + L-aspartate 4-semialdehyde + NADH => L-homoserine + NAD in the cytoplasm. homoserine dehydrogenase (NADH) (EC 1.1.1.3), encoded by HOM6. PMID 8500624, 11341914.
- ATP + L-homoserine => ADP + H+ + O-phospho-L-homoserine in the cytoplasm. homoserine kinase (EC 2.7.1.39), encoded by THR1. PMID 8973190.
- H2O + O-phospho-L-homoserine => L-threonine + phosphate in the cytoplasm. threonine synthase (EC 4.2.3.1), encoded by THR4. PMID 8082795.
- L-threonine => 2-oxobutanoate + ammonium in the cytoplasm. L-threonine deaminase (EC 4.3.1.17, 4.3.1.19), encoded by CHA1. PMID 1628804.
- H+ + L-aspartate 4-semialdehyde + NADPH => L-homoserine + NADP(+) in the cytoplasm. homoserine dehydrogenase (NADP) (EC 1.1.1.3), encoded by HOM6. PMID 8500624.
- L-allothreonine + NADP(+) <=> H+ + L-2-amino-3-oxobutanoate + NADPH in the cytoplasm. L-allo-threonine dehydrogenase (EC 1.1.1.381), encoded by ORA1. PMID 12535615.
- CoA + L-2-amino-3-oxobutanoate => acetyl-CoA + L-glycine in the cytoplasm. glycine C-acetyltransferase, no gene assigned. PMID 3086094.
- L-serine + THF <=> 5,10-methylenetetrahydrofolate + H2O + L-glycine in the cytoplasm. glycine hydroxymethyltransferase (EC 2.1.2.1), encoded by SHM2. PMID 8852837. alternative MetaNetX ID MNXR124474 (PR #220)
- H+ + L-2-amino-3-oxobutanoate => aminoacetone + CO2 in the cytoplasm. L-2-amino-3-oxobutanoate decarboxylation (spontaneous), no gene assigned.
- aminoacetone + H2O + oxygen => ammonium + hydrogen peroxide + methylglyoxal in the cytoplasm. Aminoacetone:oxygen oxidoreductase(deaminating)(flavin-containing), no gene assigned. PMID 3086094.
- L-serine + NADP(+) => H+ + L-alpha-formylglycine + NADPH in the cytoplasm. L-serine dehydrogenase (EC 1.1.1.381), encoded by ORA1. PMID 12535615.
- L-serine + THF <=> 5,10-methylenetetrahydrofolate + H2O + L-glycine in the mitochondrion. glycine hydroxymethyltransferase (EC 2.1.2.1), encoded by SHM1. PMID 22672422, 8852837. alternative MetaNetX ID MNXR124474 (PR #220)
- L-glycine + NAD + THF => 5,10-methylenetetrahydrofolate + ammonium + CO2 + NADH in the mitochondrion. glycine cleavage system (EC 1.4.4.2, 1.8.1.4, 2.1.2.10), encoded by GCV3 and GCV1 and LPD1 and GCV2.
- dihydrolipoamide + NAD => H+ + lipoamide + NADH in the mitochondrion. glycine-cleavage complex (lipoamide) (EC 1.2.4.2, 1.4.4.2, 1.8.1.4, 2.1.2.10, 2.3.1.61), encoded by (GCV3 and GCV1 and LPD1 and GCV2) or (KGD2 and LPD1 and KGD1).
- 3-phosphonato-D-glycerate(3-) + NAD => 3-phospho-hydroxypyruvate + H+ + NADH in the cytoplasm. phosphoglycerate dehydrogenase (EC 1.1.1.399, 1.1.1.95), encoded by SER3 or SER33. PMID 12525494.
- 3-phospho-hydroxypyruvate + L-glutamate => 2-oxoglutarate + 3-phospho-serine in the cytoplasm. phosphoserine transaminase (EC 2.6.1.52), encoded by SER1. PMID 8017107.
- NAD + 2-hydroxyglutarate <=> 2-oxoglutarate + H+ + NADH in the cytoplasm. phosphoglycerate dehydrogenase (EC 1.1.1.95), encoded by SER33 or SER3. metabolites observed in metabolomics data (PR #156)
- 3-phospho-serine + H2O => L-serine + phosphate in the cytoplasm. phosphoserine phosphatase (L-serine) (EC 3.1.3.3), encoded by SER2. PMID 1326413.
- L-serine => ammonium + pyruvate in the cytoplasm. L-serine deaminase (EC 4.3.1.17, 4.3.1.19), encoded by CHA1. PMID 2194168.
- H2O + O-phospho-L-threonine => L-threonine + phosphate in the cytoplasm. acid phosphatase / phosphotransferase (EC 3.1.3.-), no gene assigned. added after the Biolog update (PR #149); rhea:30579;O-phospho-L-threonine_P Source
- H2O + O-phosphonatooxy-D-serine(2-) <=> phosphate + D-Serine in the cytoplasm. D-O-Phosphoserine phosphohydrolase (EC 3.1.3.3), no gene assigned. added after the Biolog update (PR #149); rhea:24873;O-phosphonatooxy-D-serine(2-)_P Source
- D-Serine => ammonium + pyruvate in the cytoplasm. D-serine ammonia-lyase (EC 4.3.1.18), encoded by DSD1. added after new annotation (PR #142) | rxnDirection curated (PR #227)